Methionine and cysteine metabolism in Streptococcus pyogenes str Manfredo
Subsystem of AGORA2 Streptococcus pyogenes str Manfredo, a genome-scale metabolic model of Streptococcus pyogenes str Manfredo, version 2.01. It holds 10 reactions and 13 genes.

1. S-adenosylhomocysteine nucleosidase reversible (AHCYSNS_r), EC 3.2.2.9
   S-Adenosyl-L-homocysteine + Water <-> Adenine + S-Ribosyl-L-homocysteine  (cytosol)
   Genes: SPYM_RS07530 and SPYM_RS07530

2. S-ribosylhomocysteine cleavage enzyme (RHCCE), EC 4.4.1.21
   S-Ribosyl-L-homocysteine -> 4,5-dihydroxy-2,3-pentanedione + L-homocysteine  (cytosol)
   Genes: SPYM_RS02425

3. cystathionine b-lyase (CYSTL), EC 4.4.1.8
   L-cystathionine + Water -> L-homocysteine + Ammonium + Pyruvate  (cytosol)
   Genes: SPYM_RS00930 or SPYM_RS05515 or SPYM_RS00925

4. L-methionine-S-oxide reductase, reversible (METSOXR1r), EC 1.8.4.13, 1.8.4.14
   L-Methionine Sulfoxide + Reduced thioredoxin <-> Water + L-methionine + Oxidized thioredoxin  (cytosol)
   Genes: SPYM_RS07465 or SPYM_RS03060

5. Methionine Adenosyltransferase (METAT), EC 2.5.1.6
   ATP + Water + L-methionine -> S-Adenosyl-L-methionine + hydrogenphosphate + Diphosphate  (cytosol)
   Genes: SPYM_RS07140 or SPYM_RS03915

6. cysteine synthase (Thiosulfate) (CYSS3r), EC 2.5.1.47
   O-Acetyl-L-serine + Reduced thioredoxin + thiosulfate(2-) <-> Acetate + L-cysteine + proton + Sulfite + Oxidized thioredoxin  (cytosol)
   Genes: SPYM_RS02525

7. Cysteine Desulfhydrase (CYSDS), EC 4.4.1.1
   L-cysteine + Water -> Hydrogen sulfide + Ammonium + Pyruvate  (cytosol)
   Genes: SPYM_RS00930 or SPYM_RS05515 or SPYM_RS00925

8. cysteine synthase (CYSS), EC 2.5.1.47
   O-Acetyl-L-serine + Hydrogen sulfide -> Acetate + L-cysteine + proton  (cytosol)
   Genes: SPYM_RS02525

9. Serine acetyltransferase (EC 2.3.1.30) (SERATi)
   Acetyl-CoA + L-serine -> O-Acetyl-L-serine + Coenzyme A  (cytosol)
   Genes: SPYM_RS08210

10. L-Serine Ammonia-Lyase Ec:4.3.1.17 (r0060)
   L-serine -> Ammonium + Pyruvate  (cytosol)
   Genes: SPYM_RS09110 and SPYM_RS09115